A KEGG organism pathway
Organism: Legionella spiritensis (Prokaryotes > Bacteria > other Gammaproteobacteria > Legionella)
The steps and any description are KEGG's general ones. This genome's genes are matched to them by orthology.

Reaction sequence 1
1) L-Aspartate => 4-Phospho-L-aspartate. ATP + L-Aspartate <=> ADP + 4-Phospho-L-aspartate (R00480, EC 2.7.2.4). Catalysed by bifunctional diaminopimelate decarboxylase / aspartate kinase: lysAC (NCTC12082_02925).
2) 4-Phospho-L-aspartate => L-Aspartate 4-semialdehyde. L-Aspartate 4-semialdehyde + Orthophosphate + NADP+ <=> 4-Phospho-L-aspartate + NADPH + H+ (R02291, EC 1.2.1.11). Catalysed by aspartate-semialdehyde dehydrogenase: asd (NCTC12082_02810).
3) L-Aspartate 4-semialdehyde => (2S,4S)-4-Hydroxy-2,3,4,5-tetrahydrodipicolinate. L-Aspartate 4-semialdehyde + Pyruvate <=> (2S,4S)-4-Hydroxy-2,3,4,5-tetrahydrodipicolinate + H2O (R10147, EC 4.3.3.7). Catalysed by 4-hydroxy-tetrahydrodipicolinate synthase: dapA (NCTC12082_01133).
4) (2S,4S)-4-Hydroxy-2,3,4,5-tetrahydrodipicolinate => 2,3,4,5-Tetrahydrodipicolinate. 2,3,4,5-Tetrahydrodipicolinate + NAD+ + H2O <=> (2S,4S)-4-Hydroxy-2,3,4,5-tetrahydrodipicolinate + NADH + H+ (R04198, EC 1.17.1.8). Catalysed by 4-hydroxy-tetrahydrodipicolinate reductase: dapB (NCTC12082_02184). Alternatively: 2,3,4,5-Tetrahydrodipicolinate + NADP+ + H2O <=> (2S,4S)-4-Hydroxy-2,3,4,5-tetrahydrodipicolinate + NADPH + H+ (R04199, EC 1.17.1.8). Catalysed by 4-hydroxy-tetrahydrodipicolinate reductase: dapB.
5) 2,3,4,5-Tetrahydrodipicolinate => N-Succinyl-2-L-amino-6-oxoheptanedioate. Succinyl-CoA + 2,3,4,5-Tetrahydrodipicolinate + H2O <=> CoA + N-Succinyl-2-L-amino-6-oxoheptanedioate (R04365, EC 2.3.1.117). Catalysed by 2,3,4,5-tetrahydropyridine-2,6-dicarboxylate N-succinyltransferase: dapD (NCTC12082_00145).
6) N-Succinyl-2-L-amino-6-oxoheptanedioate => N-Succinyl-LL-2,6-diaminoheptanedioate. N-Succinyl-LL-2,6-diaminoheptanedioate + 2-Oxoglutarate <=> N-Succinyl-2-L-amino-6-oxoheptanedioate + L-Glutamate (R04475, EC 2.6.1.17). Catalysed by acetylornithine/N-succinyldiaminopimelate aminotransferase: argD (NCTC12082_01954).
7) N-Succinyl-LL-2,6-diaminoheptanedioate => LL-2,6-Diaminoheptanedioate. N-Succinyl-LL-2,6-diaminoheptanedioate + H2O <=> Succinate + LL-2,6-Diaminoheptanedioate (R02734, EC 3.5.1.18). Catalysed by succinyl-diaminopimelate desuccinylase: dapE (NCTC12082_00144).
8) LL-2,6-Diaminoheptanedioate <=> meso-2,6-Diaminoheptanedioate (R02735, EC 5.1.1.7). Catalysed by diaminopimelate epimerase: dapF (NCTC12082_02415).
9) meso-2,6-Diaminoheptanedioate => L-Lysine. meso-2,6-Diaminoheptanedioate <=> L-Lysine + CO2 (R00451, EC 4.1.1.20). Catalysed by bifunctional diaminopimelate decarboxylase / aspartate kinase: lysAC.

Reaction sequence 2
1) 5-Phospho-alpha-D-ribose 1-diphosphate => 1-(5-Phospho-D-ribosyl)-ATP. 1-(5-Phospho-D-ribosyl)-ATP + Diphosphate <=> ATP + 5-Phospho-alpha-D-ribose 1-diphosphate (R01071, EC 2.4.2.17). Catalysed by ATP phosphoribosyltransferase: hisG (NCTC12082_00878).
2) 1-(5-Phospho-D-ribosyl)-ATP => Phosphoribosyl-AMP. 1-(5-Phospho-D-ribosyl)-ATP + H2O <=> Phosphoribosyl-AMP + Diphosphate (R04035, EC 3.6.1.31). Catalysed by phosphoribosyl-AMP cyclohydrolase / phosphoribosyl-ATP pyrophosphohydrolase: hisI (NCTC12082_00885).
3) Phosphoribosyl-AMP => 5-(5-Phospho-D-ribosylaminoformimino)-1-(5-phosphoribosyl)-imidazole-4-carboxamide. Phosphoribosyl-AMP + H2O <=> 5-(5-Phospho-D-ribosylaminoformimino)-1-(5-phosphoribosyl)-imidazole-4-carboxamide (R04037, EC 3.5.4.19). Catalysed by phosphoribosyl-AMP cyclohydrolase / phosphoribosyl-ATP pyrophosphohydrolase: hisI.
4) 5-(5-Phospho-D-ribosylaminoformimino)-1-(5-phosphoribosyl)-imidazole-4-carboxamide <=> N-(5'-Phospho-D-1'-ribulosylformimino)-5-amino-1-(5''-phospho-D-ribosyl)-4-imidazolecarboxamide (R04640, EC 5.3.1.16). Catalysed by phosphoribosylformimino-5-aminoimidazole carboxamide ribotide isomerase: hisA (NCTC12082_00883).
5) N-(5'-Phospho-D-1'-ribulosylformimino)-5-amino-1-(5''-phospho-D-ribosyl)-4-imidazolecarboxamide => D-erythro-1-(Imidazol-4-yl)glycerol 3-phosphate. N-(5'-Phospho-D-1'-ribulosylformimino)-5-amino-1-(5''-phospho-D-ribosyl)-4-imidazolecarboxamide + L-Glutamine <=> D-erythro-1-(Imidazol-4-yl)glycerol 3-phosphate + 1-(5'-Phosphoribosyl)-5-amino-4-imidazolecarboxamide + L-Glutamate (R04558, EC 4.3.2.10). Catalysed by imidazole glycerol-phosphate synthase subunit HisF: hisF (NCTC12082_00884); imidazole glycerol-phosphate synthase subunit HisH: hisH (NCTC12082_00882).
6) D-erythro-1-(Imidazol-4-yl)glycerol 3-phosphate => 3-(Imidazol-4-yl)-2-oxopropyl phosphate. D-erythro-1-(Imidazol-4-yl)glycerol 3-phosphate <=> 3-(Imidazol-4-yl)-2-oxopropyl phosphate + H2O (R03457, EC 4.2.1.19). Catalysed by imidazoleglycerol-phosphate dehydratase / histidinol-phosphatase: hisB (NCTC12082_00881).
7) 3-(Imidazol-4-yl)-2-oxopropyl phosphate => L-Histidinol phosphate. L-Histidinol phosphate + 2-Oxoglutarate <=> 3-(Imidazol-4-yl)-2-oxopropyl phosphate + L-Glutamate (R03243, EC 2.6.1.9). Catalysed by histidinol-phosphate aminotransferase: hisC (NCTC12082_00880), hisC2 (NCTC12082_01054).
8) L-Histidinol phosphate => L-Histidinol. L-Histidinol phosphate + H2O <=> L-Histidinol + Orthophosphate (R03013, EC 3.1.3.15). Catalysed by imidazoleglycerol-phosphate dehydratase / histidinol-phosphatase: hisB.
9) L-Histidinol => L-Histidinal. L-Histidinol + NAD+ <=> L-Histidinal + NADH + H+ (R03012, EC 1.1.1.23). Catalysed by histidinol dehydrogenase: hisD (NCTC12082_00879).
10) L-Histidinal => L-Histidine. L-Histidinal + H2O + NAD+ <=> L-Histidine + NADH + H+ (R01163, EC 1.1.1.23). Catalysed by histidinol dehydrogenase: hisD.

Reaction sequence 3
1) Phosphoenolpyruvate + D-Erythrose 4-phosphate => 2-Dehydro-3-deoxy-D-arabino-heptonate 7-phosphate. Phosphoenolpyruvate + D-Erythrose 4-phosphate + H2O <=> 2-Dehydro-3-deoxy-D-arabino-heptonate 7-phosphate + Orthophosphate (R01826, EC 2.5.1.54). Catalysed by 3-deoxy-7-phosphoheptulonate synthase: aroG (NCTC12082_02754).
2) 2-Dehydro-3-deoxy-D-arabino-heptonate 7-phosphate => 3-Dehydroquinate. 2-Dehydro-3-deoxy-D-arabino-heptonate 7-phosphate <=> 3-Dehydroquinate + Orthophosphate (R03083, EC 4.2.3.4). Catalysed by 3-dehydroquinate synthase: aroB (NCTC12082_00942).
3) 3-Dehydroquinate => 3-Dehydroshikimate. 3-Dehydroquinate <=> 3-Dehydroshikimate + H2O (R03084, EC 4.2.1.10). Catalysed by 3-dehydroquinate dehydratase II: aroQ (NCTC12082_02646).
4) 3-Dehydroshikimate => Shikimate. Shikimate + NADP+ <=> 3-Dehydroshikimate + NADPH + H+ (R02413, EC 1.1.1.25). Catalysed by shikimate dehydrogenase: aroE (NCTC12082_01866).
5) Shikimate => Shikimate 3-phosphate. ATP + Shikimate <=> ADP + Shikimate 3-phosphate (R02412, EC 2.7.1.71). Catalysed by shikimate kinase: aroK_1 (NCTC12082_00943), aroK_2 (NCTC12082_02717).
6) Shikimate 3-phosphate => 5-O-(1-Carboxyvinyl)-3-phosphoshikimate. Phosphoenolpyruvate + Shikimate 3-phosphate <=> Orthophosphate + 5-O-(1-Carboxyvinyl)-3-phosphoshikimate (R03460, EC 2.5.1.19). Catalysed by 3-phosphoshikimate 1-carboxyvinyltransferase: aroA (NCTC12082_00414).
7) 5-O-(1-Carboxyvinyl)-3-phosphoshikimate => Chorismate. 5-O-(1-Carboxyvinyl)-3-phosphoshikimate <=> Chorismate + Orthophosphate (R01714, EC 4.2.3.5). Catalysed by chorismate synthase: aroC (NCTC12082_02809).

Reaction sequence 4
1) Chorismate => Anthranilate. Chorismate + Ammonia <=> Anthranilate + Pyruvate + H2O (R00985, EC 4.1.3.27). Catalysed by anthranilate synthase component II: pabA (NCTC12082_00115); anthranilate synthase: trpE (NCTC12082_00862). Alternatively: Chorismate + L-Glutamine <=> Anthranilate + Pyruvate + L-Glutamate (R00986, EC 4.1.3.27). Catalysed by anthranilate synthase component II: pabA; anthranilate synthase: trpE.
2) Anthranilate => N-(5-Phospho-D-ribosyl)anthranilate. N-(5-Phospho-D-ribosyl)anthranilate + Diphosphate <=> Anthranilate + 5-Phospho-alpha-D-ribose 1-diphosphate (R01073, EC 2.4.2.18). Catalysed by anthranilate phosphoribosyltransferase: trpD2 (NCTC12082_00114).
3) N-(5-Phospho-D-ribosyl)anthranilate <=> 1-(2-Carboxyphenylamino)-1-deoxy-D-ribulose 5-phosphate (R03509, EC 5.3.1.24). Catalysed by phosphoribosylanthranilate isomerase: trpF (NCTC12082_00757).
4) 1-(2-Carboxyphenylamino)-1-deoxy-D-ribulose 5-phosphate => Indoleglycerol phosphate. 1-(2-Carboxyphenylamino)-1-deoxy-D-ribulose 5-phosphate <=> Indoleglycerol phosphate + CO2 + H2O (R03508, EC 4.1.1.48). Catalysed by indole-3-glycerol phosphate synthase: trpC (NCTC12082_00113).
5) Indoleglycerol phosphate => L-Tryptophan. L-Serine + Indoleglycerol phosphate <=> L-Tryptophan + D-Glyceraldehyde 3-phosphate + H2O (R02722, EC 4.2.1.20). Catalysed by tryptophan synthase alpha chain: trpA (NCTC12082_00755); tryptophan synthase beta chain: trpB (NCTC12082_00756).

Reaction sequence 5
1) Glycerone phosphate <=> D-Glyceraldehyde 3-phosphate. D-Glyceraldehyde 3-phosphate <=> Glycerone phosphate (R01015, EC 5.3.1.1). Catalysed by triosephosphate isomerase (TIM): tpi (NCTC12082_01849).
2) D-Glyceraldehyde 3-phosphate <=> 3-Phospho-D-glyceroyl phosphate. D-Glyceraldehyde 3-phosphate + Orthophosphate + NAD+ <=> 3-Phospho-D-glyceroyl phosphate + NADH + H+ (R01061, EC 1.2.1.12). Catalysed by glyceraldehyde 3-phosphate dehydrogenase (phosphorylating): gap (NCTC12082_02189).
3) 3-Phospho-D-glyceroyl phosphate <=> 3-Phospho-D-glycerate. ATP + 3-Phospho-D-glycerate <=> ADP + 3-Phospho-D-glyceroyl phosphate (R01512, EC 2.7.2.3). Catalysed by phosphoglycerate kinase: pgk (NCTC12082_02188).
4) 3-Phospho-D-glycerate <=> 2-Phospho-D-glycerate. 2-Phospho-D-glycerate <=> 3-Phospho-D-glycerate (R01518, EC 5.4.2.12). Catalysed by 2,3-bisphosphoglycerate-independent phosphoglycerate mutase: gpmI (NCTC12082_02676).
5) 2-Phospho-D-glycerate <=> Phosphoenolpyruvate. 2-Phospho-D-glycerate <=> Phosphoenolpyruvate + H2O (R00658, EC 4.2.1.11). Catalysed by enolase 1/2/3: eno (NCTC12082_01461).
6) Phosphoenolpyruvate => Pyruvate. ATP + Pyruvate <=> ADP + Phosphoenolpyruvate (R00200, EC 2.7.1.40). Catalysed by pyruvate kinase: pykA (NCTC12082_02187).

Reaction sequence 6
1) Oxaloacetate + Acetyl-CoA => Citrate. Citrate + CoA <=> Acetyl-CoA + H2O + Oxaloacetate (R00351, EC 2.3.3.1, 2.3.3.5). Catalysed by citrate synthase: gltA_1 (NCTC12082_00411); 2-methylcitrate synthase: gltA_2 (NCTC12082_00605).
2) Citrate => Isocitrate. Citrate <=> cis-Aconitate + H2O (R01325, EC 4.2.1.3). Catalysed by aconitate hydratase: acnA (NCTC12082_00820), hacA (NCTC12082_02478). Then: Isocitrate <=> cis-Aconitate + H2O (R01900, EC 4.2.1.3). Catalysed by aconitate hydratase: acnA, hacA. Alternatively: Citrate <=> Isocitrate (R01324, EC 4.2.1.3). Catalysed by aconitate hydratase: acnA, hacA.
3) Isocitrate => 2-Oxoglutarate. Isocitrate + NADP+ <=> Oxalosuccinate + NADPH + H+ (R01899, EC 1.1.1.42). Catalysed by isocitrate dehydrogenase: icd_1 (NCTC12082_00763). Then: Oxalosuccinate <=> 2-Oxoglutarate + CO2 (R00268, EC 1.1.1.42). Catalysed by isocitrate dehydrogenase: icd_1. Alternatively: Isocitrate + NADP+ <=> 2-Oxoglutarate + CO2 + NADPH + H+ (R00267, EC 1.1.1.42). Catalysed by isocitrate dehydrogenase: icd_1.

Reaction sequence 7
1) Carbamoyl phosphate + L-Ornithine => L-Citrulline. Carbamoyl phosphate + L-Ornithine <=> Orthophosphate + L-Citrulline (R01398, EC 2.1.3.3). Catalysed by ornithine carbamoyltransferase: argF (NCTC12082_02485).
2) L-Citrulline + L-Aspartate => N-(L-Arginino)succinate. ATP + L-Citrulline + L-Aspartate <=> AMP + Diphosphate + N-(L-Arginino)succinate (R01954, EC 6.3.4.5). Catalysed by argininosuccinate synthase: argG (NCTC12082_02487).
3) N-(L-Arginino)succinate => L-Arginine + Fumarate. N-(L-Arginino)succinate <=> Fumarate + L-Arginine (R01086, EC 4.3.2.1). Catalysed by argininosuccinate lyase: argH (NCTC12082_02486).

Reaction sequence 8 (genes listed for only part of it)
1) D-Fructose 6-phosphate + D-Glyceraldehyde 3-phosphate <=> D-Erythrose 4-phosphate + D-Xylulose 5-phosphate (R01067, EC 2.2.1.1). Catalysed by transketolase: tkt (NCTC12082_02190).
2) D-Erythrose 4-phosphate + D-Fructose 6-phosphate <=> Sedoheptulose 7-phosphate + D-Glyceraldehyde 3-phosphate. Reaction R08575. No gene is listed for this step.
3) Sedoheptulose 7-phosphate + D-Glyceraldehyde 3-phosphate <=> D-Ribose 5-phosphate + D-Xylulose 5-phosphate (R01641, EC 2.2.1.1). Catalysed by transketolase: tkt.
4) D-Xylulose 5-phosphate <=> D-Ribulose 5-phosphate. D-Ribulose 5-phosphate <=> D-Xylulose 5-phosphate (R01529, EC 5.1.3.1). Catalysed by ribulose-phosphate 3-epimerase: rpe (NCTC12082_00038).
5) D-Ribulose 5-phosphate <=> D-Ribose 5-phosphate. D-Ribose 5-phosphate <=> D-Ribulose 5-phosphate (R01056, EC 5.3.1.6). Catalysed by ribose 5-phosphate isomerase A: rpiA (NCTC12082_01931).

Reaction sequence 9 (genes listed for only part of it)
1) L-Glutamate => N-Acetyl-L-glutamate. Reaction R00259. No gene is listed for this step.
2) N-Acetyl-L-glutamate => N-Acetyl-L-glutamate 5-phosphate. Reaction R02649. No gene is listed for this step.
3) N-Acetyl-L-glutamate 5-phosphate => N-Acetyl-L-glutamate 5-semialdehyde. Reaction R03443. No gene is listed for this step.
4) N-Acetyl-L-glutamate 5-semialdehyde => N-Acetylornithine. N-Acetylornithine + 2-Oxoglutarate <=> N-Acetyl-L-glutamate 5-semialdehyde + L-Glutamate (R02283, EC 2.6.1.11). Catalysed by acetylornithine/N-succinyldiaminopimelate aminotransferase: argD.
5) N-Acetylornithine + Carbamoyl phosphate => N-Acetyl-L-citrulline. Reaction R07245. No gene is listed for this step.
6) N-Acetyl-L-citrulline => L-Citrulline. N-Acetyl-L-citrulline + H2O <=> Acetate + L-Citrulline (R09107, EC 3.5.1.16). Catalysed by acetylornithine deacetylase: argE (NCTC12082_00631).
7) L-Citrulline + L-Aspartate => N-(L-Arginino)succinate. Reaction R01954 (argG), as in step 2 of reaction sequence 7.
8) N-(L-Arginino)succinate => L-Arginine + Fumarate. Reaction R01086 (argH), as in step 3 of reaction sequence 7.

Reaction sequence 10 (genes listed for only part of it)
1) L-Glutamate => L-Glutamyl 5-phosphate. ATP + L-Glutamate <=> ADP + L-Glutamyl 5-phosphate (R00239, EC 2.7.2.11). Catalysed by glutamate 5-kinase: proB (NCTC12082_00664).
2) L-Glutamyl 5-phosphate => L-Glutamate 5-semialdehyde. Reaction R03313. No gene is listed for this step.
3) L-Glutamate 5-semialdehyde => (S)-1-Pyrroline-5-carboxylate. L-Glutamate 5-semialdehyde <=> (S)-1-Pyrroline-5-carboxylate + H2O (R03314). Non-enzymatic.
4) (S)-1-Pyrroline-5-carboxylate => L-Proline. L-Proline + NADP+ <=> (S)-1-Pyrroline-5-carboxylate + NADPH + H+ (R01251, EC 1.5.1.2). Catalysed by pyrroline-5-carboxylate reductase: proC (NCTC12082_02774).

Further reactions
- L-Cystathionine => L-Homocysteine. L-Cystathionine + H2O <=> L-Homocysteine + Ammonia + Pyruvate (R01286, EC 4.4.1.13). Catalysed by cysteine-S-conjugate beta-lyase: metC (NCTC12082_00148).
- L-Methionine => S-Adenosyl-L-methionine. Orthophosphate + Diphosphate + S-Adenosyl-L-methionine <=> ATP + L-Methionine + H2O (R00177, EC 2.5.1.6). Catalysed by S-adenosylmethionine synthetase: metK (NCTC12082_02759).
- N-Acetylornithine => L-Ornithine. N-Acetylornithine + H2O <=> Acetate + L-Ornithine (R00669, EC 3.5.1.16). Catalysed by acetylornithine deacetylase: argE.
- D-Fructose 6-phosphate <=> D-Fructose 1,6-bisphosphate. ATP + D-Fructose 6-phosphate <=> ADP + D-Fructose 1,6-bisphosphate (R00756, EC 2.7.1.11). Catalysed by ATP-dependent phosphofructokinase / diphosphate-dependent phosphofructokinase: pfp (NCTC12082_01117).
- D-Fructose 1,6-bisphosphate <=> D-Glyceraldehyde 3-phosphate. D-Fructose 1,6-bisphosphate <=> Glycerone phosphate + D-Glyceraldehyde 3-phosphate (R01068, EC 4.1.2.13). Catalysed by fructose-bisphosphate aldolase, class I: fda (NCTC12082_02652).
- 3-Phosphonooxypyruvate <=> O-Phospho-L-serine. O-Phospho-L-serine + 2-Oxoglutarate <=> 3-Phosphonooxypyruvate + L-Glutamate (R04173, EC 2.6.1.52). Catalysed by phosphoserine aminotransferase: serC (NCTC12082_00413).
- Phenylpyruvate => L-Phenylalanine. L-Phenylalanine + 2-Oxoglutarate <=> Phenylpyruvate + L-Glutamate (R00694, EC 2.6.1.1, 2.6.1.9). Catalysed by aspartate aminotransferase: NCTC12082_02104; histidinol-phosphate aminotransferase: hisC, hisC2.
- 3-(4-Hydroxyphenyl)pyruvate => L-Tyrosine. L-Tyrosine + 2-Oxoglutarate <=> 3-(4-Hydroxyphenyl)pyruvate + L-Glutamate (R00734, EC 2.6.1.1, 2.6.1.9). Catalysed by aspartate aminotransferase: NCTC12082_02104; histidinol-phosphate aminotransferase: hisC, hisC2.
- O-Acetyl-L-serine + Hydrogen sulfide => L-Cysteine. O-Acetyl-L-serine + Hydrogen sulfide <=> L-Cysteine + Acetate (R00897, EC 2.5.1.47). Catalysed by cysteine synthase: cysK (NCTC12082_01933).
- D-Ribose 5-phosphate => 5-Phospho-alpha-D-ribose 1-diphosphate. ATP + D-Ribose 5-phosphate <=> AMP + 5-Phospho-alpha-D-ribose 1-diphosphate (R01049, EC 2.7.6.1). Catalysed by ribose-phosphate pyrophosphokinase: prsA_1 (NCTC12082_00621), prs (NCTC12082_01689), prsA_2 (NCTC12082_01780).
- Pyruvate => Oxaloacetate. ATP + Pyruvate + HCO3- <=> ADP + Orthophosphate + Oxaloacetate (R00344, EC 6.4.1.1). Catalysed by pyruvate carboxylase subunit A: accC_1 (NCTC12082_01813); pyruvate carboxylase subunit B: cfiA (NCTC12082_02647).
- L-Aspartate <=> Oxaloacetate. L-Aspartate + 2-Oxoglutarate <=> Oxaloacetate + L-Glutamate (R00355, EC 2.6.1.1). Catalysed by aspartate aminotransferase: NCTC12082_02104.
- L-Aspartate => L-Asparagine. ATP + L-Aspartate + L-Glutamine + H2O <=> AMP + Diphosphate + L-Asparagine + L-Glutamate (R00578, EC 6.3.5.4). Catalysed by asparagine synthase (glutamine-hydrolysing): asnB_1 (NCTC12082_00082), asnB_2 (NCTC12082_00085).
- L-Glutamate => L-Glutamine. ATP + L-Glutamate + Ammonia <=> ADP + Orthophosphate + L-Glutamine (R00253, EC 6.3.1.2). Catalysed by glutamine synthetase: glnA_1 (NCTC12082_00550), glnA_2 (NCTC12082_01340).
- L-Threonine <=> Glycine. L-Threonine <=> Glycine + Acetaldehyde (R00751, EC 4.1.2.48). Catalysed by threonine aldolase: ltaE (NCTC12082_00630).
- Glycine <=> L-Serine. 5,10-Methylenetetrahydrofolate + Glycine + H2O <=> Tetrahydrofolate + L-Serine (R00945, EC 2.1.2.1). Catalysed by glycine hydroxymethyltransferase: glyA (NCTC12082_02900).
- L-Serine => Pyruvate. L-Serine <=> Pyruvate + Ammonia (R00220, EC 4.3.1.17). Catalysed by L-serine dehydratase: tdcG (NCTC12082_00782).
- (S)-1-Pyrroline-5-carboxylate => L-Proline. L-Proline + NAD+ <=> (S)-1-Pyrroline-5-carboxylate + NADH + H+ (R01248, EC 1.5.1.2). Catalysed by pyrroline-5-carboxylate reductase: proC.
- O-Phospho-L-serine => L-Cysteine. O-Phospho-L-serine + Hydrogen sulfide <=> L-Cysteine + Orthophosphate (R07274, EC 2.5.1.47). Catalysed by cysteine synthase: cysK.
- L-Phenylalanine => L-Tyrosine. Tetrahydrobiopterin + L-Phenylalanine + Oxygen <=> Dihydrobiopterin + L-Tyrosine + H2O (R01795, EC 1.14.16.1). Catalysed by phenylalanine-4-hydroxylase: phhA (NCTC12082_01181).
- L-Histidinol => L-Histidine. L-Histidinol + 2 NAD+ + H2O <=> L-Histidine + 2 NADH + 2 H+ (R01158, EC 1.1.1.23). Catalysed by histidinol dehydrogenase: hisD.

Name of this pathway: Biosynthesis of amino acids - Legionella spiritensis
KEGG pathway lss01230
Class: Pathway map

Modules complete in this genome
- Shikimate pathway, phosphoenolpyruvate + erythrose-4P => chorismate (M00022)
- Tryptophan biosynthesis, chorismate => tryptophan (M00023)
- Histidine biosynthesis, PRPP => histidine (M00026)
- Citrate cycle, first carbon oxidation, oxaloacetate => 2-oxoglutarate (M00010)
- Glycolysis, core module involving three-carbon compounds (M00002)
- PRPP biosynthesis, ribose-5P => PRPP (M00005)
- Lysine biosynthesis, succinyl-DAP pathway, aspartate => lysine (M00016)
- Arginine biosynthesis, ornithine => arginine (M00844)
